Tropane, piperidine and pyridine alkaloid biosynthesis in Ketogulonicigenium vulgare (strain WSH-001)
Subsystem of Path2Models BMID000000142385, a genome-scale metabolic model of Ketogulonicigenium vulgare (strain WSH-001). It holds 2 reactions and 5 genes.
The model assigns no subsystems; reactions are grouped by the KEGG pathway of their KEGG reaction, so a group may be only a fragment of its pathway. Arrows are two-way because the pipeline did not curate directions.

reaction | equation | compartment | EC | gene rule | PMID
MNXR32168_i: L-Phenylalanine:2-oxoglutarate aminotransferase | 2-oxoglutarate + L-phenylalanine <-> keto-phenylpyruvate + L-glutamate | intracellular | 2.6.1.1, 2.6.1.24, 2.6.1.42, 2.6.1.5, 2.6.1.57, 2.6.1.58, 2.6.1.60, 2.6.1.7, 2.6.1.9 | KVU_0066 or KVU_0441 or KVU_1757 or KVU_0685 or KVU_1349 | -
MNXR8072_i: L-phenylalanine:pyruvate aminotransferase | pyruvate + L-phenylalanine <-> keto-phenylpyruvate + L-alanine zwitterion | intracellular | 2.6.1.58 | KVU_0066 or KVU_0441 or KVU_0685 or KVU_1349 or KVU_1757 | -

Genes: KVU_0066, KVU_0441, KVU_1757, KVU_0685, KVU_1349